One subsystem of Lactobacillus rhamnosus strain Lrh9 (Tjmoutinho/Lactobacillus), a genome-scale metabolic model of Lacticaseibacillus rhamnosus: 7 reactions and 6 genes.
The model file names no subsystems; reactions are grouped by the subsystem or pathway that their identifiers have in BiGG, VMH, KEGG or MetaCyc, so a group may be only a fragment of its pathway.

reaction | equation | compartment | EC | gene rule | PMID
L-Tyrosine:2-oxoglutarate aminotransferase | 2-Oxoglutarate + L-Tyrosine ⇌ L-Glutamate + p-hydroxyphenylpyruvate | cytosol | 2.6.1.1, 2.6.1.5, 2.6.1.57 | (47715_._150_._peg_._1174 or 47715_._150_._peg_._2273) or (47715_._150_._peg_._2651 or 47715_._150_._peg_._2981) or (47715_._150_._peg_._2358 or 47715_._150_._peg_._2369) | -
S-adenosyl-L-methionine:3-(all-trans-octaprenyl)benzene-1,2-diol 2-O-methyltransferase | S-Adenosyl-L-methionine + 2-Octaprenyl-6-hydroxyphenol → S-Adenosyl-homocysteine + H+ + 2-Octaprenyl-6-methoxyphenol | cytosol | 2.1.1.222 | - | -
all-trans-octaprenyl-diphosphate:4-hydroxybenzoate 3-octaprenyltransferase | 4-Hydroxybenzoate + Farnesylfarnesylgeraniol → PPi + H+ + 3-Octaprenyl-4-hydroxybenzoate | cytosol | 2.5.1.-, 2.5.1.39 | - | -
3-octaprenyl-4-hydroxybenzoate carboxy-lyase | H+ + 3-Octaprenyl-4-hydroxybenzoate → CO2 + 2-Octaprenylphenol | cytosol | 4.1.1.- | - | -
rxn03397_c | S-Adenosyl-L-methionine + 2-Octaprenyl-6-methoxy-1,4-benzoquinone → S-Adenosyl-homocysteine + H+ + 2-Octaprenyl-3-methyl-6-methoxy-1,4-benzoquinone | cytosol | 2.1.1.201 | - | -
2-Octaprenyl-3-methyl-6-methoxy-1,4-benzoquinone ,NADPH2:oxygen oxidoreductase | NADPH + O2 + H+ + 2-Octaprenyl-3-methyl-6-methoxy-1,4-benzoquinone → H2O + NADP + 2-Octaprenyl-3-methyl-5-hydroxy-6-methoxy-1,4-benzoquinone | cytosol | 1.14.13.- | - | -
3-demethylubiquinone-9 3-o-methyltransferase | S-Adenosyl-L-methionine + 2-Octaprenyl-3-methyl-5-hydroxy-6-methoxy-1,4-benzoquinone → S-Adenosyl-homocysteine + H+ + Ubiquinone-8 | cytosol | 2.1.1.64 | - | -

Genes: 47715_._150_._peg_._1174, 47715_._150_._peg_._2273, 47715_._150_._peg_._2651, 47715_._150_._peg_._2981, 47715_._150_._peg_._2358, 47715_._150_._peg_._2369

Subsystem: Ubiquinone and other terpenoid-quinone biosynthesis